Model Exported from COBRA Toolbox (emilpaulitz/PCM): Lightreactions (part 22 of 44)
Organism: an organism or community that the file does not name
1302 reactions and 102 genes.

789. photosystem II (PSII_h_EXP_357), EC 1.10.3.9
   2 H2O, water [chloroplast] + 4 H+, proton [chloroplast] + 4 Photon [chloroplast] + 2 Plastoquinone-9 [chloroplast] + 0.00585607 prot_G00178 [chloroplast] + 0.00847227 prot_G00239 [chloroplast] + 0.0043989 prot_G00309 [chloroplast] + 0.00851752 prot_G00338 [chloroplast] + 0.00354605 prot_G00453 [chloroplast] + 0.00411388 prot_G00557 [chloroplast] + 0.00334461 prot_G00950 [chloroplast] + 0.00747528 prot_G00967 [chloroplast] + 0.0106338 prot_G01351 [chloroplast] + 0.0230915 prot_G01582 [chloroplast] + 0.0118793 prot_G01653 [chloroplast] + 0.0033811 prot_G01681 [chloroplast] + 0.0170967 prot_G01689 [chloroplast] + 0.0144323 prot_P56761 [chloroplast] + 0.00342562 prot_P56779 [chloroplast] + 0.00150243 prot_P56781 [chloroplast] + 0.0025454 prot_P56782 [chloroplast] + 0.00239724 prot_P56790 [chloroplast] + 0.00163125 prot_P60129 [chloroplast] + 0.00139477 prot_P61839 [chloroplast] + 0.00161446 prot_P62095 [chloroplast] + 0.00152104 prot_P62100 [chloroplast] + 0.00138054 prot_P62109 [chloroplast] + 0.00172321 prot_P62113 [chloroplast] -> O2, oxygen [chloroplast] + 4 H+, proton [thylakoidLumen] + 2 Plastoquinol-9 [chloroplast]
   Genes: ATZin9_CG10040 and ATZin9_CG10320 and ATZin9_CG10440 and ATZin9_CG10940 and AtCg00070 and AtCg00080 and AtCg00220 and AtCg00270 and AtCg00300 and AtCg00550 and AtCg00560 and AtCg00570 and AtCg00580 and AtCg00690 and AtCg00700 and ATZin9_1G15510 and ATZin9_1G42340 and ATZin9_1G59980 and ATZin9_1G70640 and ATZin9_2G15290 and ATZin9_2G30920 and ATZin9_3G30300 and ATZin9_4G14790 and ATZin9_5G64690
   KEGG R09503; MetaNetX MNXR112923

790. photosystem II (PSII_h_EXP_358), EC 1.10.3.9
   2 H2O, water [chloroplast] + 4 H+, proton [chloroplast] + 4 Photon [chloroplast] + 2 Plastoquinone-9 [chloroplast] + 0.00585607 prot_G00178 [chloroplast] + 0.00847227 prot_G00239 [chloroplast] + 0.0043989 prot_G00309 [chloroplast] + 0.00851752 prot_G00338 [chloroplast] + 0.00354605 prot_G00453 [chloroplast] + 0.00411388 prot_G00557 [chloroplast] + 0.00334461 prot_G00950 [chloroplast] + 0.00747528 prot_G00967 [chloroplast] + 0.0106338 prot_G01351 [chloroplast] + 0.0170967 prot_G01652 [chloroplast] + 0.0118793 prot_G01653 [chloroplast] + 0.0033811 prot_G01680 [chloroplast] + 0.0254697 prot_G01688 [chloroplast] + 0.0144323 prot_P56761 [chloroplast] + 0.00342562 prot_P56779 [chloroplast] + 0.00150243 prot_P56781 [chloroplast] + 0.0025454 prot_P56782 [chloroplast] + 0.00239724 prot_P56790 [chloroplast] + 0.00163125 prot_P60129 [chloroplast] + 0.00139477 prot_P61839 [chloroplast] + 0.00161446 prot_P62095 [chloroplast] + 0.00152104 prot_P62100 [chloroplast] + 0.00138054 prot_P62109 [chloroplast] + 0.00172321 prot_P62113 [chloroplast] -> O2, oxygen [chloroplast] + 4 H+, proton [thylakoidLumen] + 2 Plastoquinol-9 [chloroplast]
   Genes: ATZin9_CG10040 and ATZin9_CG10200 and ATZin9_CG10550 and ATZin9_CG10930 and AtCg00070 and AtCg00080 and AtCg00220 and AtCg00270 and AtCg00300 and AtCg00550 and AtCg00560 and AtCg00570 and AtCg00580 and AtCg00690 and AtCg00700 and ATZin9_1G15510 and ATZin9_1G42340 and ATZin9_1G59980 and ATZin9_1G70640 and ATZin9_2G15290 and ATZin9_2G30920 and ATZin9_3G30300 and ATZin9_4G14790 and ATZin9_5G64690
   KEGG R09503; MetaNetX MNXR112923

791. photosystem II (PSII_h_EXP_359), EC 1.10.3.9
   2 H2O, water [chloroplast] + 4 H+, proton [chloroplast] + 4 Photon [chloroplast] + 2 Plastoquinone-9 [chloroplast] + 0.00585607 prot_G00178 [chloroplast] + 0.00847227 prot_G00239 [chloroplast] + 0.0043989 prot_G00309 [chloroplast] + 0.00851752 prot_G00338 [chloroplast] + 0.00354605 prot_G00453 [chloroplast] + 0.00411388 prot_G00557 [chloroplast] + 0.00334461 prot_G00950 [chloroplast] + 0.00747528 prot_G00967 [chloroplast] + 0.0106338 prot_G01351 [chloroplast] + 0.0170967 prot_G01575 [chloroplast] + 0.0118793 prot_G01653 [chloroplast] + 0.0033811 prot_G01681 [chloroplast] + 0.0254697 prot_G01688 [chloroplast] + 0.0144323 prot_P56761 [chloroplast] + 0.00342562 prot_P56779 [chloroplast] + 0.00150243 prot_P56781 [chloroplast] + 0.0025454 prot_P56782 [chloroplast] + 0.00239724 prot_P56790 [chloroplast] + 0.00163125 prot_P60129 [chloroplast] + 0.00139477 prot_P61839 [chloroplast] + 0.00161446 prot_P62095 [chloroplast] + 0.00152104 prot_P62100 [chloroplast] + 0.00138054 prot_P62109 [chloroplast] + 0.00172321 prot_P62113 [chloroplast] -> O2, oxygen [chloroplast] + 4 H+, proton [thylakoidLumen] + 2 Plastoquinol-9 [chloroplast]
   Genes: ATZin9_CG10040 and ATZin9_CG10200 and ATZin9_CG10540 and ATZin9_CG10940 and AtCg00070 and AtCg00080 and AtCg00220 and AtCg00270 and AtCg00300 and AtCg00550 and AtCg00560 and AtCg00570 and AtCg00580 and AtCg00690 and AtCg00700 and ATZin9_1G15510 and ATZin9_1G42340 and ATZin9_1G59980 and ATZin9_1G70640 and ATZin9_2G15290 and ATZin9_2G30920 and ATZin9_3G30300 and ATZin9_4G14790 and ATZin9_5G64690
   KEGG R09503; MetaNetX MNXR112923

792. photosystem II (PSII_h_EXP_36), EC 1.10.3.9
   2 H2O, water [chloroplast] + 4 H+, proton [chloroplast] + 4 Photon [chloroplast] + 2 Plastoquinone-9 [chloroplast] + 0.00585607 prot_G00178 [chloroplast] + 0.00847227 prot_G00239 [chloroplast] + 0.0043989 prot_G00309 [chloroplast] + 0.00851752 prot_G00338 [chloroplast] + 0.00354605 prot_G00453 [chloroplast] + 0.00411388 prot_G00557 [chloroplast] + 0.00334461 prot_G00950 [chloroplast] + 0.00721216 prot_G01160 [chloroplast] + 0.0106338 prot_G01351 [chloroplast] + 0.0230915 prot_G01582 [chloroplast] + 0.0118793 prot_G01639 [chloroplast] + 0.0170967 prot_G01663 [chloroplast] + 0.0033811 prot_G01680 [chloroplast] + 0.0144323 prot_P56761 [chloroplast] + 0.00342562 prot_P56779 [chloroplast] + 0.00150243 prot_P56781 [chloroplast] + 0.0025454 prot_P56782 [chloroplast] + 0.00239724 prot_P56790 [chloroplast] + 0.00163125 prot_P60129 [chloroplast] + 0.00139477 prot_P61839 [chloroplast] + 0.00161446 prot_P62095 [chloroplast] + 0.00152104 prot_P62100 [chloroplast] + 0.00138054 prot_P62109 [chloroplast] + 0.00172321 prot_P62113 [chloroplast] -> O2, oxygen [chloroplast] + 4 H+, proton [thylakoidLumen] + 2 Plastoquinol-9 [chloroplast]
   Genes: ATZin9_CG10440 and ATZin9_CG10550 and ATZin9_CG10860 and ATZin9_CG11200 and AtCg00070 and AtCg00080 and AtCg00220 and AtCg00270 and AtCg00300 and AtCg00550 and AtCg00560 and AtCg00570 and AtCg00580 and AtCg00690 and AtCg00700 and ATZin9_1G15510 and ATZin9_1G42340 and ATZin9_1G59980 and ATZin9_1G70640 and ATZin9_2G15290 and ATZin9_2G30920 and ATZin9_3G30300 and ATZin9_4G28790 and ATZin9_5G64690
   KEGG R09503; MetaNetX MNXR112923

793. photosystem II (PSII_h_EXP_360), EC 1.10.3.9
   2 H2O, water [chloroplast] + 4 H+, proton [chloroplast] + 4 Photon [chloroplast] + 2 Plastoquinone-9 [chloroplast] + 0.00585607 prot_G00178 [chloroplast] + 0.00847227 prot_G00239 [chloroplast] + 0.0043989 prot_G00309 [chloroplast] + 0.00851752 prot_G00338 [chloroplast] + 0.00354605 prot_G00453 [chloroplast] + 0.00411388 prot_G00557 [chloroplast] + 0.00334461 prot_G00950 [chloroplast] + 0.00747528 prot_G00967 [chloroplast] + 0.0106338 prot_G01351 [chloroplast] + 0.0230915 prot_G01582 [chloroplast] + 0.0118793 prot_G01598 [chloroplast] + 0.0033811 prot_G01668 [chloroplast] + 0.0170967 prot_G01684 [chloroplast] + 0.0144323 prot_P56761 [chloroplast] + 0.00342562 prot_P56779 [chloroplast] + 0.00150243 prot_P56781 [chloroplast] + 0.0025454 prot_P56782 [chloroplast] + 0.00239724 prot_P56790 [chloroplast] + 0.00163125 prot_P60129 [chloroplast] + 0.00139477 prot_P61839 [chloroplast] + 0.00161446 prot_P62095 [chloroplast] + 0.00152104 prot_P62100 [chloroplast] + 0.00138054 prot_P62109 [chloroplast] + 0.00172321 prot_P62113 [chloroplast] -> O2, oxygen [chloroplast] + 4 H+, proton [thylakoidLumen] + 2 Plastoquinol-9 [chloroplast]
   Genes: ATZin9_CG10140 and ATZin9_CG10330 and ATZin9_CG10440 and ATZin9_CG10790 and AtCg00070 and AtCg00080 and AtCg00220 and AtCg00270 and AtCg00300 and AtCg00550 and AtCg00560 and AtCg00570 and AtCg00580 and AtCg00690 and AtCg00700 and ATZin9_1G15510 and ATZin9_1G42340 and ATZin9_1G59980 and ATZin9_1G70640 and ATZin9_2G15290 and ATZin9_2G30920 and ATZin9_3G30300 and ATZin9_4G14790 and ATZin9_5G64690
   KEGG R09503; MetaNetX MNXR112923

794. photosystem II (PSII_h_EXP_361), EC 1.10.3.9
   2 H2O, water [chloroplast] + 4 H+, proton [chloroplast] + 4 Photon [chloroplast] + 2 Plastoquinone-9 [chloroplast] + 0.00585607 prot_G00178 [chloroplast] + 0.00847227 prot_G00239 [chloroplast] + 0.0043989 prot_G00309 [chloroplast] + 0.00851752 prot_G00338 [chloroplast] + 0.00354605 prot_G00453 [chloroplast] + 0.00411388 prot_G00557 [chloroplast] + 0.00334461 prot_G00950 [chloroplast] + 0.00747528 prot_G00967 [chloroplast] + 0.0106338 prot_G01351 [chloroplast] + 0.0230915 prot_G01582 [chloroplast] + 0.0118793 prot_G01598 [chloroplast] + 0.0033811 prot_G01624 [chloroplast] + 0.0170967 prot_G01689 [chloroplast] + 0.0144323 prot_P56761 [chloroplast] + 0.00342562 prot_P56779 [chloroplast] + 0.00150243 prot_P56781 [chloroplast] + 0.0025454 prot_P56782 [chloroplast] + 0.00239724 prot_P56790 [chloroplast] + 0.00163125 prot_P60129 [chloroplast] + 0.00139477 prot_P61839 [chloroplast] + 0.00161446 prot_P62095 [chloroplast] + 0.00152104 prot_P62100 [chloroplast] + 0.00138054 prot_P62109 [chloroplast] + 0.00172321 prot_P62113 [chloroplast] -> O2, oxygen [chloroplast] + 4 H+, proton [thylakoidLumen] + 2 Plastoquinol-9 [chloroplast]
   Genes: ATZin9_CG10140 and ATZin9_CG10320 and ATZin9_CG10440 and ATZin9_CG10800 and AtCg00070 and AtCg00080 and AtCg00220 and AtCg00270 and AtCg00300 and AtCg00550 and AtCg00560 and AtCg00570 and AtCg00580 and AtCg00690 and AtCg00700 and ATZin9_1G15510 and ATZin9_1G42340 and ATZin9_1G59980 and ATZin9_1G70640 and ATZin9_2G15290 and ATZin9_2G30920 and ATZin9_3G30300 and ATZin9_4G14790 and ATZin9_5G64690
   KEGG R09503; MetaNetX MNXR112923

795. photosystem II (PSII_h_EXP_362), EC 1.10.3.9
   2 H2O, water [chloroplast] + 4 H+, proton [chloroplast] + 4 Photon [chloroplast] + 2 Plastoquinone-9 [chloroplast] + 0.00585607 prot_G00178 [chloroplast] + 0.00847227 prot_G00239 [chloroplast] + 0.0043989 prot_G00309 [chloroplast] + 0.00851752 prot_G00338 [chloroplast] + 0.00354605 prot_G00453 [chloroplast] + 0.00411388 prot_G00557 [chloroplast] + 0.00334461 prot_G00950 [chloroplast] + 0.00747528 prot_G00967 [chloroplast] + 0.0106338 prot_G01351 [chloroplast] + 0.0118793 prot_G01598 [chloroplast] + 0.0033811 prot_G01680 [chloroplast] + 0.0170967 prot_G01684 [chloroplast] + 0.0254697 prot_G01688 [chloroplast] + 0.0144323 prot_P56761 [chloroplast] + 0.00342562 prot_P56779 [chloroplast] + 0.00150243 prot_P56781 [chloroplast] + 0.0025454 prot_P56782 [chloroplast] + 0.00239724 prot_P56790 [chloroplast] + 0.00163125 prot_P60129 [chloroplast] + 0.00139477 prot_P61839 [chloroplast] + 0.00161446 prot_P62095 [chloroplast] + 0.00152104 prot_P62100 [chloroplast] + 0.00138054 prot_P62109 [chloroplast] + 0.00172321 prot_P62113 [chloroplast] -> O2, oxygen [chloroplast] + 4 H+, proton [thylakoidLumen] + 2 Plastoquinol-9 [chloroplast]
   Genes: ATZin9_CG10140 and ATZin9_CG10200 and ATZin9_CG10550 and ATZin9_CG10790 and AtCg00070 and AtCg00080 and AtCg00220 and AtCg00270 and AtCg00300 and AtCg00550 and AtCg00560 and AtCg00570 and AtCg00580 and AtCg00690 and AtCg00700 and ATZin9_1G15510 and ATZin9_1G42340 and ATZin9_1G59980 and ATZin9_1G70640 and ATZin9_2G15290 and ATZin9_2G30920 and ATZin9_3G30300 and ATZin9_4G14790 and ATZin9_5G64690
   KEGG R09503; MetaNetX MNXR112923

796. photosystem II (PSII_h_EXP_363), EC 1.10.3.9
   2 H2O, water [chloroplast] + 4 H+, proton [chloroplast] + 4 Photon [chloroplast] + 2 Plastoquinone-9 [chloroplast] + 0.00585607 prot_G00178 [chloroplast] + 0.00847227 prot_G00239 [chloroplast] + 0.0043989 prot_G00309 [chloroplast] + 0.00851752 prot_G00338 [chloroplast] + 0.00354605 prot_G00453 [chloroplast] + 0.00411388 prot_G00557 [chloroplast] + 0.00334461 prot_G00950 [chloroplast] + 0.00747528 prot_G00967 [chloroplast] + 0.0106338 prot_G01351 [chloroplast] + 0.0170967 prot_G01575 [chloroplast] + 0.0118793 prot_G01598 [chloroplast] + 0.0033811 prot_G01624 [chloroplast] + 0.0254697 prot_G01688 [chloroplast] + 0.0144323 prot_P56761 [chloroplast] + 0.00342562 prot_P56779 [chloroplast] + 0.00150243 prot_P56781 [chloroplast] + 0.0025454 prot_P56782 [chloroplast] + 0.00239724 prot_P56790 [chloroplast] + 0.00163125 prot_P60129 [chloroplast] + 0.00139477 prot_P61839 [chloroplast] + 0.00161446 prot_P62095 [chloroplast] + 0.00152104 prot_P62100 [chloroplast] + 0.00138054 prot_P62109 [chloroplast] + 0.00172321 prot_P62113 [chloroplast] -> O2, oxygen [chloroplast] + 4 H+, proton [thylakoidLumen] + 2 Plastoquinol-9 [chloroplast]
   Genes: ATZin9_CG10140 and ATZin9_CG10200 and ATZin9_CG10540 and ATZin9_CG10800 and AtCg00070 and AtCg00080 and AtCg00220 and AtCg00270 and AtCg00300 and AtCg00550 and AtCg00560 and AtCg00570 and AtCg00580 and AtCg00690 and AtCg00700 and ATZin9_1G15510 and ATZin9_1G42340 and ATZin9_1G59980 and ATZin9_1G70640 and ATZin9_2G15290 and ATZin9_2G30920 and ATZin9_3G30300 and ATZin9_4G14790 and ATZin9_5G64690
   KEGG R09503; MetaNetX MNXR112923

797. photosystem II (PSII_h_EXP_364), EC 1.10.3.9
   2 H2O, water [chloroplast] + 4 H+, proton [chloroplast] + 4 Photon [chloroplast] + 2 Plastoquinone-9 [chloroplast] + 0.00585607 prot_G00178 [chloroplast] + 0.00847227 prot_G00239 [chloroplast] + 0.0043989 prot_G00309 [chloroplast] + 0.00851752 prot_G00338 [chloroplast] + 0.00354605 prot_G00453 [chloroplast] + 0.00411388 prot_G00557 [chloroplast] + 0.00334461 prot_G00950 [chloroplast] + 0.00747528 prot_G00967 [chloroplast] + 0.0106338 prot_G01351 [chloroplast] + 0.0170967 prot_G01575 [chloroplast] + 0.0230915 prot_G01582 [chloroplast] + 0.0118793 prot_G01598 [chloroplast] + 0.0033811 prot_G01680 [chloroplast] + 0.0144323 prot_P56761 [chloroplast] + 0.00342562 prot_P56779 [chloroplast] + 0.00150243 prot_P56781 [chloroplast] + 0.0025454 prot_P56782 [chloroplast] + 0.00239724 prot_P56790 [chloroplast] + 0.00163125 prot_P60129 [chloroplast] + 0.00139477 prot_P61839 [chloroplast] + 0.00161446 prot_P62095 [chloroplast] + 0.00152104 prot_P62100 [chloroplast] + 0.00138054 prot_P62109 [chloroplast] + 0.00172321 prot_P62113 [chloroplast] -> O2, oxygen [chloroplast] + 4 H+, proton [thylakoidLumen] + 2 Plastoquinol-9 [chloroplast]
   Genes: ATZin9_CG10140 and ATZin9_CG10440 and ATZin9_CG10540 and ATZin9_CG10550 and AtCg00070 and AtCg00080 and AtCg00220 and AtCg00270 and AtCg00300 and AtCg00550 and AtCg00560 and AtCg00570 and AtCg00580 and AtCg00690 and AtCg00700 and ATZin9_1G15510 and ATZin9_1G42340 and ATZin9_1G59980 and ATZin9_1G70640 and ATZin9_2G15290 and ATZin9_2G30920 and ATZin9_3G30300 and ATZin9_4G14790 and ATZin9_5G64690
   KEGG R09503; MetaNetX MNXR112923

798. photosystem II (PSII_h_EXP_365), EC 1.10.3.9
   2 H2O, water [chloroplast] + 4 H+, proton [chloroplast] + 4 Photon [chloroplast] + 2 Plastoquinone-9 [chloroplast] + 0.00585607 prot_G00178 [chloroplast] + 0.00847227 prot_G00239 [chloroplast] + 0.0043989 prot_G00309 [chloroplast] + 0.00851752 prot_G00338 [chloroplast] + 0.00354605 prot_G00453 [chloroplast] + 0.00411388 prot_G00557 [chloroplast] + 0.00334461 prot_G00950 [chloroplast] + 0.00747528 prot_G00967 [chloroplast] + 0.0106338 prot_G01351 [chloroplast] + 0.0230915 prot_G01582 [chloroplast] + 0.0118793 prot_G01653 [chloroplast] + 0.0170967 prot_G01663 [chloroplast] + 0.0033811 prot_G01668 [chloroplast] + 0.0144323 prot_P56761 [chloroplast] + 0.00342562 prot_P56779 [chloroplast] + 0.00150243 prot_P56781 [chloroplast] + 0.0025454 prot_P56782 [chloroplast] + 0.00239724 prot_P56790 [chloroplast] + 0.00163125 prot_P60129 [chloroplast] + 0.00139477 prot_P61839 [chloroplast] + 0.00161446 prot_P62095 [chloroplast] + 0.00152104 prot_P62100 [chloroplast] + 0.00138054 prot_P62109 [chloroplast] + 0.00172321 prot_P62113 [chloroplast] -> O2, oxygen [chloroplast] + 4 H+, proton [thylakoidLumen] + 2 Plastoquinol-9 [chloroplast]
   Genes: ATZin9_CG10040 and ATZin9_CG10330 and ATZin9_CG10440 and ATZin9_CG10860 and AtCg00070 and AtCg00080 and AtCg00220 and AtCg00270 and AtCg00300 and AtCg00550 and AtCg00560 and AtCg00570 and AtCg00580 and AtCg00690 and AtCg00700 and ATZin9_1G15510 and ATZin9_1G42340 and ATZin9_1G59980 and ATZin9_1G70640 and ATZin9_2G15290 and ATZin9_2G30920 and ATZin9_3G30300 and ATZin9_4G14790 and ATZin9_5G64690
   KEGG R09503; MetaNetX MNXR112923

799. photosystem II (PSII_h_EXP_366), EC 1.10.3.9
   2 H2O, water [chloroplast] + 4 H+, proton [chloroplast] + 4 Photon [chloroplast] + 2 Plastoquinone-9 [chloroplast] + 0.00585607 prot_G00178 [chloroplast] + 0.00847227 prot_G00239 [chloroplast] + 0.0043989 prot_G00309 [chloroplast] + 0.00851752 prot_G00338 [chloroplast] + 0.00354605 prot_G00453 [chloroplast] + 0.00411388 prot_G00557 [chloroplast] + 0.00334461 prot_G00950 [chloroplast] + 0.00747528 prot_G00967 [chloroplast] + 0.0106338 prot_G01351 [chloroplast] + 0.0230915 prot_G01582 [chloroplast] + 0.0033811 prot_G01628 [chloroplast] + 0.0118793 prot_G01653 [chloroplast] + 0.0170967 prot_G01689 [chloroplast] + 0.0144323 prot_P56761 [chloroplast] + 0.00342562 prot_P56779 [chloroplast] + 0.00150243 prot_P56781 [chloroplast] + 0.0025454 prot_P56782 [chloroplast] + 0.00239724 prot_P56790 [chloroplast] + 0.00163125 prot_P60129 [chloroplast] + 0.00139477 prot_P61839 [chloroplast] + 0.00161446 prot_P62095 [chloroplast] + 0.00152104 prot_P62100 [chloroplast] + 0.00138054 prot_P62109 [chloroplast] + 0.00172321 prot_P62113 [chloroplast] -> O2, oxygen [chloroplast] + 4 H+, proton [thylakoidLumen] + 2 Plastoquinol-9 [chloroplast]
   Genes: ATZin9_CG10040 and ATZin9_CG10320 and ATZin9_CG10440 and ATZin9_CG10870 and AtCg00070 and AtCg00080 and AtCg00220 and AtCg00270 and AtCg00300 and AtCg00550 and AtCg00560 and AtCg00570 and AtCg00580 and AtCg00690 and AtCg00700 and ATZin9_1G15510 and ATZin9_1G42340 and ATZin9_1G59980 and ATZin9_1G70640 and ATZin9_2G15290 and ATZin9_2G30920 and ATZin9_3G30300 and ATZin9_4G14790 and ATZin9_5G64690
   KEGG R09503; MetaNetX MNXR112923

800. photosystem II (PSII_h_EXP_367), EC 1.10.3.9
   2 H2O, water [chloroplast] + 4 H+, proton [chloroplast] + 4 Photon [chloroplast] + 2 Plastoquinone-9 [chloroplast] + 0.00585607 prot_G00178 [chloroplast] + 0.00847227 prot_G00239 [chloroplast] + 0.0043989 prot_G00309 [chloroplast] + 0.00851752 prot_G00338 [chloroplast] + 0.00354605 prot_G00453 [chloroplast] + 0.00411388 prot_G00557 [chloroplast] + 0.00334461 prot_G00950 [chloroplast] + 0.00747528 prot_G00967 [chloroplast] + 0.0106338 prot_G01351 [chloroplast] + 0.0118793 prot_G01653 [chloroplast] + 0.0170967 prot_G01663 [chloroplast] + 0.0033811 prot_G01680 [chloroplast] + 0.0254697 prot_G01688 [chloroplast] + 0.0144323 prot_P56761 [chloroplast] + 0.00342562 prot_P56779 [chloroplast] + 0.00150243 prot_P56781 [chloroplast] + 0.0025454 prot_P56782 [chloroplast] + 0.00239724 prot_P56790 [chloroplast] + 0.00163125 prot_P60129 [chloroplast] + 0.00139477 prot_P61839 [chloroplast] + 0.00161446 prot_P62095 [chloroplast] + 0.00152104 prot_P62100 [chloroplast] + 0.00138054 prot_P62109 [chloroplast] + 0.00172321 prot_P62113 [chloroplast] -> O2, oxygen [chloroplast] + 4 H+, proton [thylakoidLumen] + 2 Plastoquinol-9 [chloroplast]
   Genes: ATZin9_CG10040 and ATZin9_CG10200 and ATZin9_CG10550 and ATZin9_CG10860 and AtCg00070 and AtCg00080 and AtCg00220 and AtCg00270 and AtCg00300 and AtCg00550 and AtCg00560 and AtCg00570 and AtCg00580 and AtCg00690 and AtCg00700 and ATZin9_1G15510 and ATZin9_1G42340 and ATZin9_1G59980 and ATZin9_1G70640 and ATZin9_2G15290 and ATZin9_2G30920 and ATZin9_3G30300 and ATZin9_4G14790 and ATZin9_5G64690
   KEGG R09503; MetaNetX MNXR112923

801. photosystem II (PSII_h_EXP_368), EC 1.10.3.9
   2 H2O, water [chloroplast] + 4 H+, proton [chloroplast] + 4 Photon [chloroplast] + 2 Plastoquinone-9 [chloroplast] + 0.00585607 prot_G00178 [chloroplast] + 0.00847227 prot_G00239 [chloroplast] + 0.0043989 prot_G00309 [chloroplast] + 0.00851752 prot_G00338 [chloroplast] + 0.00354605 prot_G00453 [chloroplast] + 0.00411388 prot_G00557 [chloroplast] + 0.00334461 prot_G00950 [chloroplast] + 0.00747528 prot_G00967 [chloroplast] + 0.0106338 prot_G01351 [chloroplast] + 0.0170967 prot_G01575 [chloroplast] + 0.0033811 prot_G01628 [chloroplast] + 0.0118793 prot_G01653 [chloroplast] + 0.0254697 prot_G01688 [chloroplast] + 0.0144323 prot_P56761 [chloroplast] + 0.00342562 prot_P56779 [chloroplast] + 0.00150243 prot_P56781 [chloroplast] + 0.0025454 prot_P56782 [chloroplast] + 0.00239724 prot_P56790 [chloroplast] + 0.00163125 prot_P60129 [chloroplast] + 0.00139477 prot_P61839 [chloroplast] + 0.00161446 prot_P62095 [chloroplast] + 0.00152104 prot_P62100 [chloroplast] + 0.00138054 prot_P62109 [chloroplast] + 0.00172321 prot_P62113 [chloroplast] -> O2, oxygen [chloroplast] + 4 H+, proton [thylakoidLumen] + 2 Plastoquinol-9 [chloroplast]
   Genes: ATZin9_CG10040 and ATZin9_CG10200 and ATZin9_CG10540 and ATZin9_CG10870 and AtCg00070 and AtCg00080 and AtCg00220 and AtCg00270 and AtCg00300 and AtCg00550 and AtCg00560 and AtCg00570 and AtCg00580 and AtCg00690 and AtCg00700 and ATZin9_1G15510 and ATZin9_1G42340 and ATZin9_1G59980 and ATZin9_1G70640 and ATZin9_2G15290 and ATZin9_2G30920 and ATZin9_3G30300 and ATZin9_4G14790 and ATZin9_5G64690
   KEGG R09503; MetaNetX MNXR112923

802. photosystem II (PSII_h_EXP_369), EC 1.10.3.9
   2 H2O, water [chloroplast] + 4 H+, proton [chloroplast] + 4 Photon [chloroplast] + 2 Plastoquinone-9 [chloroplast] + 0.00585607 prot_G00178 [chloroplast] + 0.00847227 prot_G00239 [chloroplast] + 0.0043989 prot_G00309 [chloroplast] + 0.00851752 prot_G00338 [chloroplast] + 0.00354605 prot_G00453 [chloroplast] + 0.00411388 prot_G00557 [chloroplast] + 0.00334461 prot_G00950 [chloroplast] + 0.00747528 prot_G00967 [chloroplast] + 0.0106338 prot_G01351 [chloroplast] + 0.0118793 prot_G01598 [chloroplast] + 0.0170967 prot_G01652 [chloroplast] + 0.0033811 prot_G01668 [chloroplast] + 0.0254697 prot_G01688 [chloroplast] + 0.0144323 prot_P56761 [chloroplast] + 0.00342562 prot_P56779 [chloroplast] + 0.00150243 prot_P56781 [chloroplast] + 0.0025454 prot_P56782 [chloroplast] + 0.00239724 prot_P56790 [chloroplast] + 0.00163125 prot_P60129 [chloroplast] + 0.00139477 prot_P61839 [chloroplast] + 0.00161446 prot_P62095 [chloroplast] + 0.00152104 prot_P62100 [chloroplast] + 0.00138054 prot_P62109 [chloroplast] + 0.00172321 prot_P62113 [chloroplast] -> O2, oxygen [chloroplast] + 4 H+, proton [thylakoidLumen] + 2 Plastoquinol-9 [chloroplast]
   Genes: ATZin9_CG10140 and ATZin9_CG10200 and ATZin9_CG10330 and ATZin9_CG10930 and AtCg00070 and AtCg00080 and AtCg00220 and AtCg00270 and AtCg00300 and AtCg00550 and AtCg00560 and AtCg00570 and AtCg00580 and AtCg00690 and AtCg00700 and ATZin9_1G15510 and ATZin9_1G42340 and ATZin9_1G59980 and ATZin9_1G70640 and ATZin9_2G15290 and ATZin9_2G30920 and ATZin9_3G30300 and ATZin9_4G14790 and ATZin9_5G64690
   KEGG R09503; MetaNetX MNXR112923

803. photosystem II (PSII_h_EXP_37), EC 1.10.3.9
   2 H2O, water [chloroplast] + 4 H+, proton [chloroplast] + 4 Photon [chloroplast] + 2 Plastoquinone-9 [chloroplast] + 0.00585607 prot_G00178 [chloroplast] + 0.00847227 prot_G00239 [chloroplast] + 0.0043989 prot_G00309 [chloroplast] + 0.00851752 prot_G00338 [chloroplast] + 0.00354605 prot_G00453 [chloroplast] + 0.00411388 prot_G00557 [chloroplast] + 0.00334461 prot_G00950 [chloroplast] + 0.00721216 prot_G01160 [chloroplast] + 0.0106338 prot_G01351 [chloroplast] + 0.0170967 prot_G01575 [chloroplast] + 0.0230915 prot_G01582 [chloroplast] + 0.0033811 prot_G01628 [chloroplast] + 0.0118793 prot_G01639 [chloroplast] + 0.0144323 prot_P56761 [chloroplast] + 0.00342562 prot_P56779 [chloroplast] + 0.00150243 prot_P56781 [chloroplast] + 0.0025454 prot_P56782 [chloroplast] + 0.00239724 prot_P56790 [chloroplast] + 0.00163125 prot_P60129 [chloroplast] + 0.00139477 prot_P61839 [chloroplast] + 0.00161446 prot_P62095 [chloroplast] + 0.00152104 prot_P62100 [chloroplast] + 0.00138054 prot_P62109 [chloroplast] + 0.00172321 prot_P62113 [chloroplast] -> O2, oxygen [chloroplast] + 4 H+, proton [thylakoidLumen] + 2 Plastoquinol-9 [chloroplast]
   Genes: ATZin9_CG10440 and ATZin9_CG10540 and ATZin9_CG10870 and ATZin9_CG11200 and AtCg00070 and AtCg00080 and AtCg00220 and AtCg00270 and AtCg00300 and AtCg00550 and AtCg00560 and AtCg00570 and AtCg00580 and AtCg00690 and AtCg00700 and ATZin9_1G15510 and ATZin9_1G42340 and ATZin9_1G59980 and ATZin9_1G70640 and ATZin9_2G15290 and ATZin9_2G30920 and ATZin9_3G30300 and ATZin9_4G28790 and ATZin9_5G64690
   KEGG R09503; MetaNetX MNXR112923

804. photosystem II (PSII_h_EXP_370), EC 1.10.3.9
   2 H2O, water [chloroplast] + 4 H+, proton [chloroplast] + 4 Photon [chloroplast] + 2 Plastoquinone-9 [chloroplast] + 0.00585607 prot_G00178 [chloroplast] + 0.00847227 prot_G00239 [chloroplast] + 0.0043989 prot_G00309 [chloroplast] + 0.00851752 prot_G00338 [chloroplast] + 0.00354605 prot_G00453 [chloroplast] + 0.00411388 prot_G00557 [chloroplast] + 0.00334461 prot_G00950 [chloroplast] + 0.00747528 prot_G00967 [chloroplast] + 0.0106338 prot_G01351 [chloroplast] + 0.0118793 prot_G01598 [chloroplast] + 0.0033811 prot_G01681 [chloroplast] + 0.0254697 prot_G01688 [chloroplast] + 0.0170967 prot_G01689 [chloroplast] + 0.0144323 prot_P56761 [chloroplast] + 0.00342562 prot_P56779 [chloroplast] + 0.00150243 prot_P56781 [chloroplast] + 0.0025454 prot_P56782 [chloroplast] + 0.00239724 prot_P56790 [chloroplast] + 0.00163125 prot_P60129 [chloroplast] + 0.00139477 prot_P61839 [chloroplast] + 0.00161446 prot_P62095 [chloroplast] + 0.00152104 prot_P62100 [chloroplast] + 0.00138054 prot_P62109 [chloroplast] + 0.00172321 prot_P62113 [chloroplast] -> O2, oxygen [chloroplast] + 4 H+, proton [thylakoidLumen] + 2 Plastoquinol-9 [chloroplast]
   Genes: ATZin9_CG10140 and ATZin9_CG10200 and ATZin9_CG10320 and ATZin9_CG10940 and AtCg00070 and AtCg00080 and AtCg00220 and AtCg00270 and AtCg00300 and AtCg00550 and AtCg00560 and AtCg00570 and AtCg00580 and AtCg00690 and AtCg00700 and ATZin9_1G15510 and ATZin9_1G42340 and ATZin9_1G59980 and ATZin9_1G70640 and ATZin9_2G15290 and ATZin9_2G30920 and ATZin9_3G30300 and ATZin9_4G14790 and ATZin9_5G64690
   KEGG R09503; MetaNetX MNXR112923

805. photosystem II (PSII_h_EXP_371), EC 1.10.3.9
   2 H2O, water [chloroplast] + 4 H+, proton [chloroplast] + 4 Photon [chloroplast] + 2 Plastoquinone-9 [chloroplast] + 0.00585607 prot_G00178 [chloroplast] + 0.00847227 prot_G00239 [chloroplast] + 0.0043989 prot_G00309 [chloroplast] + 0.00851752 prot_G00338 [chloroplast] + 0.00354605 prot_G00453 [chloroplast] + 0.00411388 prot_G00557 [chloroplast] + 0.00334461 prot_G00950 [chloroplast] + 0.00747528 prot_G00967 [chloroplast] + 0.0106338 prot_G01351 [chloroplast] + 0.0230915 prot_G01582 [chloroplast] + 0.0118793 prot_G01653 [chloroplast] + 0.0033811 prot_G01668 [chloroplast] + 0.0170967 prot_G01684 [chloroplast] + 0.0144323 prot_P56761 [chloroplast] + 0.00342562 prot_P56779 [chloroplast] + 0.00150243 prot_P56781 [chloroplast] + 0.0025454 prot_P56782 [chloroplast] + 0.00239724 prot_P56790 [chloroplast] + 0.00163125 prot_P60129 [chloroplast] + 0.00139477 prot_P61839 [chloroplast] + 0.00161446 prot_P62095 [chloroplast] + 0.00152104 prot_P62100 [chloroplast] + 0.00138054 prot_P62109 [chloroplast] + 0.00172321 prot_P62113 [chloroplast] -> O2, oxygen [chloroplast] + 4 H+, proton [thylakoidLumen] + 2 Plastoquinol-9 [chloroplast]
   Genes: ATZin9_CG10040 and ATZin9_CG10330 and ATZin9_CG10440 and ATZin9_CG10790 and AtCg00070 and AtCg00080 and AtCg00220 and AtCg00270 and AtCg00300 and AtCg00550 and AtCg00560 and AtCg00570 and AtCg00580 and AtCg00690 and AtCg00700 and ATZin9_1G15510 and ATZin9_1G42340 and ATZin9_1G59980 and ATZin9_1G70640 and ATZin9_2G15290 and ATZin9_2G30920 and ATZin9_3G30300 and ATZin9_4G14790 and ATZin9_5G64690
   KEGG R09503; MetaNetX MNXR112923

806. photosystem II (PSII_h_EXP_372), EC 1.10.3.9
   2 H2O, water [chloroplast] + 4 H+, proton [chloroplast] + 4 Photon [chloroplast] + 2 Plastoquinone-9 [chloroplast] + 0.00585607 prot_G00178 [chloroplast] + 0.00847227 prot_G00239 [chloroplast] + 0.0043989 prot_G00309 [chloroplast] + 0.00851752 prot_G00338 [chloroplast] + 0.00354605 prot_G00453 [chloroplast] + 0.00411388 prot_G00557 [chloroplast] + 0.00334461 prot_G00950 [chloroplast] + 0.00747528 prot_G00967 [chloroplast] + 0.0106338 prot_G01351 [chloroplast] + 0.0230915 prot_G01582 [chloroplast] + 0.0033811 prot_G01624 [chloroplast] + 0.0118793 prot_G01653 [chloroplast] + 0.0170967 prot_G01689 [chloroplast] + 0.0144323 prot_P56761 [chloroplast] + 0.00342562 prot_P56779 [chloroplast] + 0.00150243 prot_P56781 [chloroplast] + 0.0025454 prot_P56782 [chloroplast] + 0.00239724 prot_P56790 [chloroplast] + 0.00163125 prot_P60129 [chloroplast] + 0.00139477 prot_P61839 [chloroplast] + 0.00161446 prot_P62095 [chloroplast] + 0.00152104 prot_P62100 [chloroplast] + 0.00138054 prot_P62109 [chloroplast] + 0.00172321 prot_P62113 [chloroplast] -> O2, oxygen [chloroplast] + 4 H+, proton [thylakoidLumen] + 2 Plastoquinol-9 [chloroplast]
   Genes: ATZin9_CG10040 and ATZin9_CG10320 and ATZin9_CG10440 and ATZin9_CG10800 and AtCg00070 and AtCg00080 and AtCg00220 and AtCg00270 and AtCg00300 and AtCg00550 and AtCg00560 and AtCg00570 and AtCg00580 and AtCg00690 and AtCg00700 and ATZin9_1G15510 and ATZin9_1G42340 and ATZin9_1G59980 and ATZin9_1G70640 and ATZin9_2G15290 and ATZin9_2G30920 and ATZin9_3G30300 and ATZin9_4G14790 and ATZin9_5G64690
   KEGG R09503; MetaNetX MNXR112923

807. photosystem II (PSII_h_EXP_373), EC 1.10.3.9
   2 H2O, water [chloroplast] + 4 H+, proton [chloroplast] + 4 Photon [chloroplast] + 2 Plastoquinone-9 [chloroplast] + 0.00585607 prot_G00178 [chloroplast] + 0.00847227 prot_G00239 [chloroplast] + 0.0043989 prot_G00309 [chloroplast] + 0.00851752 prot_G00338 [chloroplast] + 0.00354605 prot_G00453 [chloroplast] + 0.00411388 prot_G00557 [chloroplast] + 0.00334461 prot_G00950 [chloroplast] + 0.00747528 prot_G00967 [chloroplast] + 0.0106338 prot_G01351 [chloroplast] + 0.0118793 prot_G01653 [chloroplast] + 0.0033811 prot_G01680 [chloroplast] + 0.0170967 prot_G01684 [chloroplast] + 0.0254697 prot_G01688 [chloroplast] + 0.0144323 prot_P56761 [chloroplast] + 0.00342562 prot_P56779 [chloroplast] + 0.00150243 prot_P56781 [chloroplast] + 0.0025454 prot_P56782 [chloroplast] + 0.00239724 prot_P56790 [chloroplast] + 0.00163125 prot_P60129 [chloroplast] + 0.00139477 prot_P61839 [chloroplast] + 0.00161446 prot_P62095 [chloroplast] + 0.00152104 prot_P62100 [chloroplast] + 0.00138054 prot_P62109 [chloroplast] + 0.00172321 prot_P62113 [chloroplast] -> O2, oxygen [chloroplast] + 4 H+, proton [thylakoidLumen] + 2 Plastoquinol-9 [chloroplast]
   Genes: ATZin9_CG10040 and ATZin9_CG10200 and ATZin9_CG10550 and ATZin9_CG10790 and AtCg00070 and AtCg00080 and AtCg00220 and AtCg00270 and AtCg00300 and AtCg00550 and AtCg00560 and AtCg00570 and AtCg00580 and AtCg00690 and AtCg00700 and ATZin9_1G15510 and ATZin9_1G42340 and ATZin9_1G59980 and ATZin9_1G70640 and ATZin9_2G15290 and ATZin9_2G30920 and ATZin9_3G30300 and ATZin9_4G14790 and ATZin9_5G64690
   KEGG R09503; MetaNetX MNXR112923

808. photosystem II (PSII_h_EXP_374), EC 1.10.3.9
   2 H2O, water [chloroplast] + 4 H+, proton [chloroplast] + 4 Photon [chloroplast] + 2 Plastoquinone-9 [chloroplast] + 0.00585607 prot_G00178 [chloroplast] + 0.00847227 prot_G00239 [chloroplast] + 0.0043989 prot_G00309 [chloroplast] + 0.00851752 prot_G00338 [chloroplast] + 0.00354605 prot_G00453 [chloroplast] + 0.00411388 prot_G00557 [chloroplast] + 0.00334461 prot_G00950 [chloroplast] + 0.00747528 prot_G00967 [chloroplast] + 0.0106338 prot_G01351 [chloroplast] + 0.0170967 prot_G01575 [chloroplast] + 0.0033811 prot_G01624 [chloroplast] + 0.0118793 prot_G01653 [chloroplast] + 0.0254697 prot_G01688 [chloroplast] + 0.0144323 prot_P56761 [chloroplast] + 0.00342562 prot_P56779 [chloroplast] + 0.00150243 prot_P56781 [chloroplast] + 0.0025454 prot_P56782 [chloroplast] + 0.00239724 prot_P56790 [chloroplast] + 0.00163125 prot_P60129 [chloroplast] + 0.00139477 prot_P61839 [chloroplast] + 0.00161446 prot_P62095 [chloroplast] + 0.00152104 prot_P62100 [chloroplast] + 0.00138054 prot_P62109 [chloroplast] + 0.00172321 prot_P62113 [chloroplast] -> O2, oxygen [chloroplast] + 4 H+, proton [thylakoidLumen] + 2 Plastoquinol-9 [chloroplast]
   Genes: ATZin9_CG10040 and ATZin9_CG10200 and ATZin9_CG10540 and ATZin9_CG10800 and AtCg00070 and AtCg00080 and AtCg00220 and AtCg00270 and AtCg00300 and AtCg00550 and AtCg00560 and AtCg00570 and AtCg00580 and AtCg00690 and AtCg00700 and ATZin9_1G15510 and ATZin9_1G42340 and ATZin9_1G59980 and ATZin9_1G70640 and ATZin9_2G15290 and ATZin9_2G30920 and ATZin9_3G30300 and ATZin9_4G14790 and ATZin9_5G64690
   KEGG R09503; MetaNetX MNXR112923

809. photosystem II (PSII_h_EXP_375), EC 1.10.3.9
   2 H2O, water [chloroplast] + 4 H+, proton [chloroplast] + 4 Photon [chloroplast] + 2 Plastoquinone-9 [chloroplast] + 0.00585607 prot_G00178 [chloroplast] + 0.00847227 prot_G00239 [chloroplast] + 0.0043989 prot_G00309 [chloroplast] + 0.00851752 prot_G00338 [chloroplast] + 0.00354605 prot_G00453 [chloroplast] + 0.00411388 prot_G00557 [chloroplast] + 0.00334461 prot_G00950 [chloroplast] + 0.00747528 prot_G00967 [chloroplast] + 0.0106338 prot_G01351 [chloroplast] + 0.0170967 prot_G01575 [chloroplast] + 0.0230915 prot_G01582 [chloroplast] + 0.0118793 prot_G01653 [chloroplast] + 0.0033811 prot_G01680 [chloroplast] + 0.0144323 prot_P56761 [chloroplast] + 0.00342562 prot_P56779 [chloroplast] + 0.00150243 prot_P56781 [chloroplast] + 0.0025454 prot_P56782 [chloroplast] + 0.00239724 prot_P56790 [chloroplast] + 0.00163125 prot_P60129 [chloroplast] + 0.00139477 prot_P61839 [chloroplast] + 0.00161446 prot_P62095 [chloroplast] + 0.00152104 prot_P62100 [chloroplast] + 0.00138054 prot_P62109 [chloroplast] + 0.00172321 prot_P62113 [chloroplast] -> O2, oxygen [chloroplast] + 4 H+, proton [thylakoidLumen] + 2 Plastoquinol-9 [chloroplast]
   Genes: ATZin9_CG10040 and ATZin9_CG10440 and ATZin9_CG10540 and ATZin9_CG10550 and AtCg00070 and AtCg00080 and AtCg00220 and AtCg00270 and AtCg00300 and AtCg00550 and AtCg00560 and AtCg00570 and AtCg00580 and AtCg00690 and AtCg00700 and ATZin9_1G15510 and ATZin9_1G42340 and ATZin9_1G59980 and ATZin9_1G70640 and ATZin9_2G15290 and ATZin9_2G30920 and ATZin9_3G30300 and ATZin9_4G14790 and ATZin9_5G64690
   KEGG R09503; MetaNetX MNXR112923

810. photosystem II (PSII_h_EXP_376), EC 1.10.3.9
   2 H2O, water [chloroplast] + 4 H+, proton [chloroplast] + 4 Photon [chloroplast] + 2 Plastoquinone-9 [chloroplast] + 0.00585607 prot_G00178 [chloroplast] + 0.00847227 prot_G00239 [chloroplast] + 0.0043989 prot_G00309 [chloroplast] + 0.00851752 prot_G00338 [chloroplast] + 0.00354605 prot_G00453 [chloroplast] + 0.00411388 prot_G00557 [chloroplast] + 0.00334461 prot_G00950 [chloroplast] + 0.00747528 prot_G00967 [chloroplast] + 0.0106338 prot_G01351 [chloroplast] + 0.0118793 prot_G01598 [chloroplast] + 0.0170967 prot_G01663 [chloroplast] + 0.0033811 prot_G01668 [chloroplast] + 0.0254697 prot_G01688 [chloroplast] + 0.0144323 prot_P56761 [chloroplast] + 0.00342562 prot_P56779 [chloroplast] + 0.00150243 prot_P56781 [chloroplast] + 0.0025454 prot_P56782 [chloroplast] + 0.00239724 prot_P56790 [chloroplast] + 0.00163125 prot_P60129 [chloroplast] + 0.00139477 prot_P61839 [chloroplast] + 0.00161446 prot_P62095 [chloroplast] + 0.00152104 prot_P62100 [chloroplast] + 0.00138054 prot_P62109 [chloroplast] + 0.00172321 prot_P62113 [chloroplast] -> O2, oxygen [chloroplast] + 4 H+, proton [thylakoidLumen] + 2 Plastoquinol-9 [chloroplast]
   Genes: ATZin9_CG10140 and ATZin9_CG10200 and ATZin9_CG10330 and ATZin9_CG10860 and AtCg00070 and AtCg00080 and AtCg00220 and AtCg00270 and AtCg00300 and AtCg00550 and AtCg00560 and AtCg00570 and AtCg00580 and AtCg00690 and AtCg00700 and ATZin9_1G15510 and ATZin9_1G42340 and ATZin9_1G59980 and ATZin9_1G70640 and ATZin9_2G15290 and ATZin9_2G30920 and ATZin9_3G30300 and ATZin9_4G14790 and ATZin9_5G64690
   KEGG R09503; MetaNetX MNXR112923

811. photosystem II (PSII_h_EXP_377), EC 1.10.3.9
   2 H2O, water [chloroplast] + 4 H+, proton [chloroplast] + 4 Photon [chloroplast] + 2 Plastoquinone-9 [chloroplast] + 0.00585607 prot_G00178 [chloroplast] + 0.00847227 prot_G00239 [chloroplast] + 0.0043989 prot_G00309 [chloroplast] + 0.00851752 prot_G00338 [chloroplast] + 0.00354605 prot_G00453 [chloroplast] + 0.00411388 prot_G00557 [chloroplast] + 0.00334461 prot_G00950 [chloroplast] + 0.00747528 prot_G00967 [chloroplast] + 0.0106338 prot_G01351 [chloroplast] + 0.0118793 prot_G01598 [chloroplast] + 0.0033811 prot_G01628 [chloroplast] + 0.0254697 prot_G01688 [chloroplast] + 0.0170967 prot_G01689 [chloroplast] + 0.0144323 prot_P56761 [chloroplast] + 0.00342562 prot_P56779 [chloroplast] + 0.00150243 prot_P56781 [chloroplast] + 0.0025454 prot_P56782 [chloroplast] + 0.00239724 prot_P56790 [chloroplast] + 0.00163125 prot_P60129 [chloroplast] + 0.00139477 prot_P61839 [chloroplast] + 0.00161446 prot_P62095 [chloroplast] + 0.00152104 prot_P62100 [chloroplast] + 0.00138054 prot_P62109 [chloroplast] + 0.00172321 prot_P62113 [chloroplast] -> O2, oxygen [chloroplast] + 4 H+, proton [thylakoidLumen] + 2 Plastoquinol-9 [chloroplast]
   Genes: ATZin9_CG10140 and ATZin9_CG10200 and ATZin9_CG10320 and ATZin9_CG10870 and AtCg00070 and AtCg00080 and AtCg00220 and AtCg00270 and AtCg00300 and AtCg00550 and AtCg00560 and AtCg00570 and AtCg00580 and AtCg00690 and AtCg00700 and ATZin9_1G15510 and ATZin9_1G42340 and ATZin9_1G59980 and ATZin9_1G70640 and ATZin9_2G15290 and ATZin9_2G30920 and ATZin9_3G30300 and ATZin9_4G14790 and ATZin9_5G64690
   KEGG R09503; MetaNetX MNXR112923